EMBL GEMs Paludibacter jiangxiensis NM7: Pyruvate metabolism
Organism: Paludibacter jiangxiensis NM7
7 reactions and 6 genes.
The model file names no subsystems; reactions are grouped by the subsystem or pathway that their identifiers have in BiGG, VMH, KEGG or MetaCyc, so a group may be only a fragment of its pathway.

1. Acetate kinase, EC 2.7.2.15
   Acetate + ATP ⇌ Acetyl phosphate + ADP  (cytosol)
   Genes: WP_068705439.1

2. Phosphotransacetylase, EC 2.3.1.8
   Acetyl-CoA + Phosphate ⇌ Acetyl phosphate + CoA  (cytosol)
   Genes: WP_068705435.1

3. Aldose reductase (acetol)
   Acetol + H+ + NADPH → (S)-Propane-1,2-diol + NADP+  (cytosol)

4. D-lactate dehydrogenase, EC 1.1.1.28
   D-Lactate + NAD+ ⇌ H+ + NADH + Pyruvate  (cytosol)
   Genes: WP_068702104.1

5. Oxaloacetate decarboxylase, EC 4.1.1.3
   H+ + Oxaloacetate → CO2 + Pyruvate  (cytosol)
   Genes: WP_068702881.1 or WP_068704432.1

6. Alcohol dehydrogenase  reverse rxn  acetaldehyde   ethanol, EC 1.1.1.71
   Acetaldehyde + H+ + NADH → Ethanol + NAD+  (cytosol)
   Genes: WP_068702709.1

7. Alcohol dehydrogenase (ethanol), EC 1.1.1.71
   Ethanol + NAD+ ⇌ Acetaldehyde + H+ + NADH  (cytosol)
   Genes: WP_068702709.1